Cardiolipin Biosynthesis CL(a-13:0/19:0/22:0/22:0) (SMP0327881)

Organism: Mus musculus
Category: Metabolite Pathway / Metabolic

Description:
Cardiolipin (CL) is an important component of the inner mitochondrial membrane where it constitutes about 20% of the total lipid composition. It is essential for the optimal function of numerous enzymes that are involved in mitochondrial energy metabolism (Wikipedia). Cardiolipin biosynthesis occurs mainly in the mitochondria, but there also exists an alternative synthesis route for CDP-diacylglycerol that takes place in the endoplasmic reticulum. This second route may supplement this pathway. All membrane-localized enzymes are coloured dark green in the image. First, dihydroxyacetone phosphate (or glycerone phosphate) from glycolysis is used by the cytosolic enzyme glycerol-3-phosphate dehydrogenase [NAD(+)] to synthesize sn-glycerol 3-phosphate. Second, the mitochondrial outer membrane enzyme glycerol-3-phosphate acyltransferase esterifies an acyl-group to the sn-1 position of sn-glycerol 3-phosphate to form 1-acyl-sn-glycerol 3-phosphate (lysophosphatidic acid or LPA). Third, the enzyme 1-acyl-sn-glycerol-3-phosphate acyltransferase converts LPA into phosphatidic acid (PA or 1,2-diacyl-sn-glycerol 3-phosphate) by esterifying an acyl-group to the sn-2 position of the glycerol backbone. PA is then transferred to the inner mitochondrial membrane to continue cardiolipin synthesis. Fourth, magnesium-dependent phosphatidate cytidylyltransferase catalyzes the conversion of PA into CDP-diacylglycerol. Fifth, CDP-diacylglycerol--glycerol-3-phosphate 3-phosphatidyltransferase synthesizes phosphatidylglycerophosphate (PGP). Sixth, phosphatidylglycerophosphatase and protein-tyrosine phosphatase dephosphorylates PGP to form phosphatidylglycerol (PG). Last, cardiolipin synthase catalyzes the synthesis of cardiolipin by transferring a phosphatidyl group from a second CDP-diacylglycerol to PG. It requires a divalent metal cation cofactor.

References:
PMID 3027100, PMID 3755721, PMID 3015943, PMID 1721057, PMID 16682971, PMID 16141072